Miscellaneous in Streptococcus thermophilus LMD 9
Subsystem of AGORA2 Streptococcus thermophilus LMD 9, a genome-scale metabolic model of Streptococcus thermophilus LMD 9, version 2.01. It holds 9 reactions and 19 genes.

- L-arginine + Glyceraldehyde 3-phosphate ⇌ H+ + L-N2-(2-Carboxyethyl)arginine + phosphate in the cytosol. D-Glyceraldehyde 3-phosphate phosphatase, encoded by WP_011681211.1 or STER_RS07475 or STER_RS05555 or WP_011681494.1.
- CO2 + H2O ⇌ H+ + Bicarbonate in the cytosol. Carboxylic Acid Dissociation (EC 4.2.1.1), encoded by (STER_RS07965 or STER_RS08795) or (WP_011681555.1 or H0506_RS08325).
- tRNA-Containing-N7-Methylguanine + S-Adenosyl-L-homocysteine + H+ ⇌ tRNA-Guanine + S-Adenosyl-L-methionine in the cytosol. S-Adenosyl-L-Methionine:tRNA Guanine N7-Methyltransferase; (EC 2.1.1.33), encoded by WP_011680972.1.
- 2-Hydroxymethylnaphthalene + NAD+ ⇌ 2-Naphthaldehyde + H+ + NADH in the cytosol. alcohol:NAD+ oxidoreductase, encoded by STER_RS09075 or WP_041827788.1 or STER_RS09085 or STER_RS04695 or WP_014622018.1 or STER_RS09095 or STER_RS09080 or STER_RS09090.
- 1-Hydroxymethylnaphthalene + NAD+ ⇌ 1-Naphthaldehyde + H+ + NADH in the cytosol. alcohol:NAD+ oxidoreductase, encoded by STER_RS09085 or STER_RS04695 or WP_041827788.1 or STER_RS09075 or STER_RS09090 or STER_RS09095 or STER_RS09080 or WP_014622018.1.
- Primary alcohol + NAD+ ⇌ Aldehyde + H+ + NADH in the cytosol. primary_alcohol:NAD+ oxidoreductase, encoded by WP_014622018.1 or STER_RS09090 or STER_RS09095 or STER_RS09080 or STER_RS09075 or WP_041827788.1 or STER_RS04695 or STER_RS09085.
- [Acetyl-CoA carboxylase] phosphate + H2O ⇌ [Acetyl-CoA carboxylase] + H+ + phosphate in the cytosol. [Acetyl-CoA carboxylase] phosphate phosphohydrolase, encoded by WP_011681719.1.
- Hydrogen peroxide + methanol → formaldehyde + 2 H2O in the cytosol. Peroxidase (Multiple Substrates) (EC 1.11.1.21, 1.11.1.6, 1.11.1.7), encoded by WP_011681143.1.
- Secondary alcohol + NAD+ ⇌ H+ + Ketone + NADH in the cytosol. Secondary_alcohol:NAD+ oxidoreductase, encoded by STER_RS09090 or STER_RS09095 or STER_RS09080 or WP_014622018.1 or STER_RS04695 or STER_RS09085 or STER_RS09075 or WP_041827788.1.

Genes: WP_011681211.1, STER_RS07475, STER_RS05555, WP_011681494.1, STER_RS07965, STER_RS08795, WP_011681555.1, H0506_RS08325, WP_011680972.1, STER_RS09075, WP_041827788.1, STER_RS09085, STER_RS04695, WP_014622018.1, STER_RS09095, STER_RS09080, STER_RS09090, WP_011681719.1, WP_011681143.1